A KEGG organism pathway
Organism: Bradyrhizobium genosp. P (Prokaryotes > Bacteria > Alphaproteobacteria > Bradyrhizobium)
The steps and any description are KEGG's general ones. This genome's genes are matched to them by orthology.

[Reaction sequence 1]
Step 1: Pyruvate => (S)-2-Acetolactate. (S)-2-Acetolactate + CO2 <=> 2 Pyruvate (R00226, EC 2.2.1.6). Catalysed by acetolactate synthase I/II/III large subunit: ACP2YO_05245, ACP2YO_07730, ACP2YO_13585, ACP2YO_28175, ACP2YO_31660, ACP2YO_37665, ACP2YO_39095, ACP2YO_39430, ACP2YO_41370; acetolactate synthase I/III small subunit: ilvN (ACP2YO_37655).
Step 2: (S)-2-Acetolactate <=> 3-Hydroxy-3-methyl-2-oxobutanoic acid (R05071, EC 1.1.1.86). Catalysed by ketol-acid reductoisomerase: ilvC (ACP2YO_28760), ilvC (ACP2YO_37635).
Step 3: 3-Hydroxy-3-methyl-2-oxobutanoic acid => (R)-2,3-Dihydroxy-3-methylbutanoate. (R)-2,3-Dihydroxy-3-methylbutanoate + NADP+ <=> 3-Hydroxy-3-methyl-2-oxobutanoic acid + NADPH + H+ (R04440, EC 1.1.1.86). Catalysed by ketol-acid reductoisomerase: ilvC.
- Alternative to steps 2-3: (S)-2-Acetolactate => (R)-2,3-Dihydroxy-3-methylbutanoate. (R)-2,3-Dihydroxy-3-methylbutanoate + NADP+ <=> (S)-2-Acetolactate + NADPH + H+ (R04439, EC 1.1.1.86). Catalysed by ketol-acid reductoisomerase: ilvC.
Step 4: (R)-2,3-Dihydroxy-3-methylbutanoate => 3-Methyl-2-oxobutanoic acid. (R)-2,3-Dihydroxy-3-methylbutanoate <=> 3-Methyl-2-oxobutanoic acid + H2O (R04441, EC 4.2.1.9). Catalysed by dihydroxy-acid dehydratase: ilvD (ACP2YO_23600), ilvD (ACP2YO_30270).
Step 5: 3-Methyl-2-oxobutanoic acid <=> L-Valine. L-Valine + 2-Oxoglutarate <=> 3-Methyl-2-oxobutanoic acid + L-Glutamate (R01214, EC 2.6.1.42). Catalysed by branched-chain amino acid aminotransferase: ACP2YO_05650, ACP2YO_40345.
Step 6: New starting compound: 2-Oxobutanoate => (S)-2-Aceto-2-hydroxybutanoate. Pyruvate + 2-Oxobutanoate <=> (S)-2-Aceto-2-hydroxybutanoate + CO2 (R08648, EC 2.2.1.6). Catalysed by acetolactate synthase I/II/III large subunit: ACP2YO_05245, ACP2YO_07730, ACP2YO_13585, ACP2YO_28175, ACP2YO_31660, ACP2YO_37665, ACP2YO_39095, ACP2YO_39430, ACP2YO_41370; acetolactate synthase I/III small subunit: ilvN.
Step 7: (S)-2-Aceto-2-hydroxybutanoate <=> (R)-3-Hydroxy-3-methyl-2-oxopentanoate (R05069, EC 1.1.1.86). Catalysed by ketol-acid reductoisomerase: ilvC.
Step 8: (R)-3-Hydroxy-3-methyl-2-oxopentanoate => (R)-2,3-Dihydroxy-3-methylpentanoate. (R)-2,3-Dihydroxy-3-methylpentanoate + NADP+ <=> (R)-3-Hydroxy-3-methyl-2-oxopentanoate + NADPH + H+ (R05068, EC 1.1.1.86). Catalysed by ketol-acid reductoisomerase: ilvC.
Step 9: (R)-2,3-Dihydroxy-3-methylpentanoate => (S)-3-Methyl-2-oxopentanoic acid. (R)-2,3-Dihydroxy-3-methylpentanoate <=> (S)-3-Methyl-2-oxopentanoic acid + H2O (R05070, EC 4.2.1.9). Catalysed by dihydroxy-acid dehydratase: ilvD.
Step 10: (S)-3-Methyl-2-oxopentanoic acid <=> L-Isoleucine. L-Isoleucine + 2-Oxoglutarate <=> (S)-3-Methyl-2-oxopentanoic acid + L-Glutamate (R02199, EC 2.6.1.42). Catalysed by branched-chain amino acid aminotransferase: ACP2YO_05650, ACP2YO_40345.

[Reaction sequence 2]
Step 1: Oxaloacetate + Acetyl-CoA => Citrate. Citrate + CoA <=> Acetyl-CoA + H2O + Oxaloacetate (R00351, EC 2.3.3.1, 2.3.3.5). Catalysed by citrate synthase: gltA (ACP2YO_23170), ACP2YO_46915, ACP2YO_46920; 2-methylcitrate synthase: prpC (ACP2YO_37550).
Step 2: Citrate => Isocitrate. Citrate <=> cis-Aconitate + H2O (R01325, EC 4.2.1.3). Catalysed by aconitate hydratase A / 2-methylisocitrate dehydratase: acnA (ACP2YO_02265). Then: Isocitrate <=> cis-Aconitate + H2O (R01900, EC 4.2.1.3). Catalysed by aconitate hydratase A / 2-methylisocitrate dehydratase: acnA. Alternatively: Citrate <=> Isocitrate (R01324, EC 4.2.1.3). Catalysed by aconitate hydratase A / 2-methylisocitrate dehydratase: acnA.
Step 3: Isocitrate => 2-Oxoglutarate. Isocitrate + NADP+ <=> Oxalosuccinate + NADPH + H+ (R01899, EC 1.1.1.42). Catalysed by isocitrate dehydrogenase: ACP2YO_17215. Then: Oxalosuccinate <=> 2-Oxoglutarate + CO2 (R00268, EC 1.1.1.42). Catalysed by isocitrate dehydrogenase: ACP2YO_17215. Alternatively: Isocitrate + NADP+ <=> 2-Oxoglutarate + CO2 + NADPH + H+ (R00267, EC 1.1.1.42). Catalysed by isocitrate dehydrogenase: ACP2YO_17215.

[Reaction sequence 3]
Step 1: L-Glutamate => N-Acetyl-L-glutamate. Acetyl-CoA + L-Glutamate <=> CoA + N-Acetyl-L-glutamate (R00259, EC 2.3.1.1). Catalysed by glutamate N-acetyltransferase / amino-acid N-acetyltransferase: argJ (ACP2YO_47100).
Step 2: N-Acetyl-L-glutamate => N-Acetyl-L-glutamate 5-phosphate. ATP + N-Acetyl-L-glutamate <=> ADP + N-Acetyl-L-glutamate 5-phosphate (R02649, EC 2.7.2.8). Catalysed by acetylglutamate kinase: argB (ACP2YO_03590).
Step 3: N-Acetyl-L-glutamate 5-phosphate => N-Acetyl-L-glutamate 5-semialdehyde. N-Acetyl-L-glutamate 5-semialdehyde + Orthophosphate + NADP+ <=> N-Acetyl-L-glutamate 5-phosphate + NADPH + H+ (R03443, EC 1.2.1.38). Catalysed by N-acetyl-gamma-glutamyl-phosphate reductase: argC (ACP2YO_25655).
Step 4: N-Acetyl-L-glutamate 5-semialdehyde => N-Acetylornithine. N-Acetylornithine + 2-Oxoglutarate <=> N-Acetyl-L-glutamate 5-semialdehyde + L-Glutamate (R02283, EC 2.6.1.11). Catalysed by acetylornithine/N-succinyldiaminopimelate aminotransferase: ACP2YO_04720, ACP2YO_24250.
Step 5: N-Acetylornithine => L-Ornithine. N-Acetylornithine + H2O <=> Acetate + L-Ornithine (R00669, EC 3.5.1.16). Catalysed by acetylornithine deacetylase: ACP2YO_17875, argE (ACP2YO_19025), ACP2YO_26700, ACP2YO_42220. Alternatively: N-Acetylornithine + L-Glutamate <=> L-Ornithine + N-Acetyl-L-glutamate (R02282, EC 2.3.1.35). Catalysed by glutamate N-acetyltransferase / amino-acid N-acetyltransferase: argJ.

[Reaction sequence 4]
Step 1: 3-Methyl-2-oxobutanoic acid + Acetyl-CoA => alpha-Isopropylmalate. alpha-Isopropylmalate + CoA <=> Acetyl-CoA + 3-Methyl-2-oxobutanoic acid + H2O (R01213, EC 2.3.3.13). Catalysed by 2-isopropylmalate synthase: cimA (ACP2YO_28315), ACP2YO_37300.
Step 2: alpha-Isopropylmalate => (2R,3S)-3-Isopropylmalate. alpha-Isopropylmalate <=> 2-Isopropylmaleate + H2O (R03968, EC 4.2.1.33). Catalysed by 3-isopropylmalate/(R)-2-methylmalate dehydratase large subunit: leuC (ACP2YO_02120), leuC (ACP2YO_10310); 3-isopropylmalate/(R)-2-methylmalate dehydratase small subunit: leuD (ACP2YO_02085), leuD (ACP2YO_10315). Then: (2R,3S)-3-Isopropylmalate <=> 2-Isopropylmaleate + H2O (R04001, EC 4.2.1.33). Catalysed by 3-isopropylmalate/(R)-2-methylmalate dehydratase large subunit: leuC; 3-isopropylmalate/(R)-2-methylmalate dehydratase small subunit: leuD.
Step 3: (2R,3S)-3-Isopropylmalate => 4-Methyl-2-oxopentanoate. (2R,3S)-3-Isopropylmalate + NAD+ <=> (2S)-2-Isopropyl-3-oxosuccinate + NADH + H+ (R04426, EC 1.1.1.85). Catalysed by 3-isopropylmalate dehydrogenase: leuB (ACP2YO_01920), leuB (ACP2YO_10320), ACP2YO_32525. Then: 4-Methyl-2-oxopentanoate + CO2 <=> (2S)-2-Isopropyl-3-oxosuccinate (R01652). Non-enzymatic.

[Reaction sequence 5 (genes listed for only part of it)]
Step 1: Pyruvate => (R)-2-Methylmalate. Reaction R07399. No gene is listed for this step.
Step 2: (R)-2-Methylmalate => 2-Methylmaleate. (R)-2-Methylmalate <=> 2-Methylmaleate + H2O (R03896, EC 4.2.1.35). Catalysed by 3-isopropylmalate/(R)-2-methylmalate dehydratase large subunit: leuC; 3-isopropylmalate/(R)-2-methylmalate dehydratase small subunit: leuD.
Step 3: 2-Methylmaleate => D-erythro-3-Methylmalate. 2-Methylmaleate + H2O <=> D-erythro-3-Methylmalate (R03898, EC 4.2.1.35). Catalysed by 3-isopropylmalate/(R)-2-methylmalate dehydratase large subunit: leuC; 3-isopropylmalate/(R)-2-methylmalate dehydratase small subunit: leuD.
Step 4: D-erythro-3-Methylmalate => 2-Oxobutanoate. 2-Oxobutanoate + CO2 + NADH + H+ <=> D-erythro-3-Methylmalate + NAD+ (R00994, EC 1.1.1.85). Catalysed by 3-isopropylmalate dehydrogenase: leuB, ACP2YO_32525.

[Further reactions]
- L-Aspartate => 4-Phospho-L-aspartate. ATP + L-Aspartate <=> ADP + 4-Phospho-L-aspartate (R00480, EC 2.7.2.4). Catalysed by aspartate kinase: ACP2YO_47175.
- 4-Phospho-L-aspartate => L-Aspartate 4-semialdehyde. L-Aspartate 4-semialdehyde + Orthophosphate + NADP+ <=> 4-Phospho-L-aspartate + NADPH + H+ (R02291, EC 1.2.1.11). Catalysed by aspartate-semialdehyde dehydrogenase: ACP2YO_02060, ACP2YO_23910.
- Links 2-Oxoglutarate + L-Phenylalanine and L-Glutamate + Phenylpyruvate. L-Phenylalanine + 2-Oxoglutarate <=> Phenylpyruvate + L-Glutamate (R00694, EC 2.6.1.1). Catalysed by aspartate aminotransferase: ACP2YO_06925, ACP2YO_11915, ACP2YO_13600, ACP2YO_28180.
- Links 2-Oxoglutarate + L-Tyrosine and L-Glutamate + 3-(4-Hydroxyphenyl)pyruvate. L-Tyrosine + 2-Oxoglutarate <=> 3-(4-Hydroxyphenyl)pyruvate + L-Glutamate (R00734, EC 2.6.1.1). Catalysed by aspartate aminotransferase: ACP2YO_06925, ACP2YO_11915, ACP2YO_13600, ACP2YO_28180.
- 2-Oxoglutarate => Succinyl-CoA. 2 Reduced ferredoxin + Succinyl-CoA + CO2 + 2 H+ <=> 2 Oxidized ferredoxin + 2-Oxoglutarate + CoA (R01197, EC 1.2.7.11, 1.2.7.3). Catalysed by 2-oxoglutarate/2-oxoacid ferredoxin oxidoreductase subunit alpha: ACP2YO_38820; 2-oxoglutarate/2-oxoacid ferredoxin oxidoreductase subunit beta: ACP2YO_38825.
- 2-Oxoglutarate => Succinyl-CoA. 2-Oxoglutarate + CoA + NAD+ <=> Succinyl-CoA + CO2 + NADH + H+ (R08549, EC 1.2.1.105). Catalysed by 2-oxoglutarate dehydrogenase E1 component: ACP2YO_02335; dihydrolipoyl dehydrogenase: lpdA (ACP2YO_02350), lpdA (ACP2YO_23575); 2-oxoglutarate dehydrogenase E2 component (dihydrolipoamide succinyltransferase): odhB (ACP2YO_02340).
- 2-Oxoadipate => Glutaryl-CoA. 2-Oxoadipate + CoA + NAD+ <=> Glutaryl-CoA + CO2 + NADH + H+ (R01933, EC 1.2.1.-). Catalysed by dihydrolipoyl dehydrogenase: lpdA; 2-oxoglutarate dehydrogenase E2 component (dihydrolipoamide succinyltransferase): odhB.
- 2-Oxoadipate <=> L-2-Aminoadipate. L-2-Aminoadipate + 2-Oxoglutarate <=> 2-Oxoadipate + L-Glutamate (R01939, EC 2.6.1.39). Catalysed by 2-aminoadipate transaminase: ACP2YO_35065.
- Pyruvate => Acetyl-CoA. Pyruvate + CoA + NAD+ <=> Acetyl-CoA + CO2 + NADH + H+ (R00209, EC 1.2.1.104). Catalysed by pyruvate dehydrogenase E1 component subunit alpha: pdhA (ACP2YO_23550); pyruvate dehydrogenase E1 component subunit beta: ACP2YO_23555; pyruvate dehydrogenase E1 component: ACP2YO_32305; dihydrolipoyl dehydrogenase: lpdA; pyruvate dehydrogenase E2 component (dihydrolipoyllysine-residue acetyltransferase): ACP2YO_23565.
- Pyruvate => Acetyl-CoA. 2 Reduced ferredoxin + Acetyl-CoA + CO2 + 2 H+ <=> 2 Oxidized ferredoxin + Pyruvate + CoA (R01196, EC 1.2.7.11). Catalysed by 2-oxoglutarate/2-oxoacid ferredoxin oxidoreductase subunit alpha: ACP2YO_38820; 2-oxoglutarate/2-oxoacid ferredoxin oxidoreductase subunit beta: ACP2YO_38825.
- (S)-2-Acetolactate => (R)-Acetoin. (S)-2-Acetolactate <=> (R)-Acetoin + CO2 (R02948, EC 4.1.1.5). Catalysed by acetolactate decarboxylase: budA (ACP2YO_28730).
- 3-Methyl-2-oxobutanoic acid => 2-Methylpropanoyl-CoA. 3-Methyl-2-oxobutanoic acid + CoA + NAD+ <=> 2-Methylpropanoyl-CoA + CO2 + NADH + H+ (R01210, EC 1.2.1.25). Catalysed by dihydrolipoyl dehydrogenase: lpdA.
- 2-Oxobutanoate <=> (S)-2-Aminobutanoate. (S)-2-Aminobutanoate + 2-Oxoglutarate <=> 2-Oxobutanoate + L-Glutamate (R10991, EC 2.6.1.42). Catalysed by branched-chain amino acid aminotransferase: ACP2YO_05650, ACP2YO_40345.
- (S)-3-Methyl-2-oxopentanoic acid => (S)-2-Methylbutanoyl-CoA. (S)-3-Methyl-2-oxopentanoic acid + CoA + NAD+ <=> (S)-2-Methylbutanoyl-CoA + CO2 + NADH + H+ (R03171, EC 1.2.1.25). Catalysed by dihydrolipoyl dehydrogenase: lpdA.
- Oxaloacetate <=> L-Aspartate. L-Aspartate + 2-Oxoglutarate <=> Oxaloacetate + L-Glutamate (R00355, EC 2.6.1.1). Catalysed by aspartate aminotransferase: ACP2YO_06925, ACP2YO_11915, ACP2YO_13600, ACP2YO_28180.
- alpha-Isopropylmalate => (2R,3S)-3-Isopropylmalate. (2R,3S)-3-Isopropylmalate <=> alpha-Isopropylmalate (R10170, EC 4.2.1.33). Catalysed by 3-isopropylmalate/(R)-2-methylmalate dehydratase large subunit: leuC; 3-isopropylmalate/(R)-2-methylmalate dehydratase small subunit: leuD.
- (2R,3S)-3-Isopropylmalate => 4-Methyl-2-oxopentanoate. (2R,3S)-3-Isopropylmalate + NAD+ <=> 4-Methyl-2-oxopentanoate + CO2 + NADH + H+ (R10052, EC 1.1.1.85). Catalysed by 3-isopropylmalate dehydrogenase: leuB, ACP2YO_32525.
- 4-Methyl-2-oxopentanoate <=> L-Leucine. L-Leucine + 2-Oxoglutarate <=> 4-Methyl-2-oxopentanoate + L-Glutamate (R01090, EC 2.6.1.42). Catalysed by branched-chain amino acid aminotransferase: ACP2YO_05650, ACP2YO_40345.
- 4-Methyl-2-oxopentanoate => 3-Methylbutanoyl-CoA. 4-Methyl-2-oxopentanoate + CoA + NAD+ <=> 3-Methylbutanoyl-CoA + CO2 + NADH + H+ (R01651, EC 1.2.1.25). Catalysed by dihydrolipoyl dehydrogenase: lpdA.
- L-Alanine <=> Pyruvate. L-Alanine + Glyoxylate <=> Pyruvate + Glycine (R00369, EC 2.6.1.44, 2.6.1.-). Catalysed by alanine-glyoxylate transaminase / serine-glyoxylate transaminase / serine-pyruvate transaminase: ACP2YO_02750, ACP2YO_15590, ACP2YO_15600, ACP2YO_42725; 2-aminoadipate transaminase: ACP2YO_35065.
- 2-(2'-Methylthio)ethylmalic acid <=> 3-(2'-Methylthio)ethylmalic acid (R08620, EC 4.2.1.170). Catalysed by 3-isopropylmalate/(R)-2-methylmalate dehydratase large subunit: leuC.
- Links 2-Oxo-5-methylthiopentanoic acid and Homomethionine. 2-Oxo-5-methylthiopentanoic acid + L-Amino acid <=> Homomethionine + 2-Oxo acid (R08622, EC 2.6.1.-). Catalysed by branched-chain amino acid aminotransferase: ACP2YO_05650, ACP2YO_40345.
- 2-(3'-Methylthio)propylmalic acid <=> 3-(3'-Methylthio)propylmalic acid (R08624, EC 4.2.1.170). Catalysed by 3-isopropylmalate/(R)-2-methylmalate dehydratase large subunit: leuC.
- Links 2-Oxo-6-methylthiohexanoic acid and Dihomomethionine. 2-Oxo-6-methylthiohexanoic acid + L-Amino acid <=> Dihomomethionine + 2-Oxo acid (R08626, EC 2.6.1.-). Catalysed by branched-chain amino acid aminotransferase: ACP2YO_05650, ACP2YO_40345.
- 2-(4'-Methylthio)butylmalic acid <=> 3-(4'-Methylthio)butylmalic acid (R08628, EC 4.2.1.170). Catalysed by 3-isopropylmalate/(R)-2-methylmalate dehydratase large subunit: leuC.
- 2-(5'-Methylthio)pentylmalic acid <=> 3-(5'-Methylthio)pentylmalic acid (R08634, EC 4.2.1.170). Catalysed by 3-isopropylmalate/(R)-2-methylmalate dehydratase large subunit: leuC.
- 2-(6'-Methylthio)hexylmalic acid <=> 3-(6'-Methylthio)hexylmalic acid (R08641, EC 4.2.1.170). Catalysed by 3-isopropylmalate/(R)-2-methylmalate dehydratase large subunit: leuC.
- 2-(7'-Methylthio)heptylmalic acid <=> 3-(7'-Methylthio)heptylmalic acid (R08645, EC 4.2.1.170). Catalysed by 3-isopropylmalate/(R)-2-methylmalate dehydratase large subunit: leuC.

Name of this pathway: 2-Oxocarboxylic acid metabolism - Bradyrhizobium genosp. P
KEGG pathway bgep01210
Class: Pathway map

[Modules complete in this genome]
- Valine/isoleucine biosynthesis, pyruvate => valine / 2-oxobutanoate => isoleucine (M00019)
- Ornithine biosynthesis, glutamate => ornithine (M00028)
- Citrate cycle, first carbon oxidation, oxaloacetate => 2-oxoglutarate (M00010)
- Citrate cycle, second carbon oxidation, 2-oxoglutarate => oxaloacetate (M00011)
- Leucine biosynthesis, 2-oxoisovalerate => 2-oxoisocaproate (M00432)
- Pyruvate oxidation, pyruvate => acetyl-CoA (M00307)
